Lipopolysaccharide biosynthesis in Segatella bryantii
Subsystem of 77095.0 (lanl/friendlyNets), a genome-scale metabolic model of Segatella bryantii. It holds 18 reactions and 17 genes.
The model file names no subsystems; reactions are grouped by the subsystem or pathway that their identifiers have in BiGG, VMH, KEGG or MetaCyc, so a group may be only a fragment of its pathway.

1. phosphoenolpyruvate:D-arabinose-5-phosphate C-(1-carboxyvinyl)transferase (phosphate-hydrolysing, 2-carboxy-2-oxoethyl-forming) (rxn02331_c0), EC 2.5.1.55, 4.1.2.16
   H2O + Phosphoenolpyruvate + D-Arabinose5-phosphate → 3-Deoxy-D-manno-octulosonate8-phosphate + Phosphate  (cytosol)
   Genes: UKK76694.1

2. 3-Deoxy-D-manno-octulosonate-8-phosphate 8-phosphohydrolase (rxn02404_c0), EC 3.1.3.45
   H2O + 3-Deoxy-D-manno-octulosonate8-phosphate → KDO + Phosphate  (cytosol)
   Genes: UKK77132.1

3. CTP:3-deoxy-D-manno-octulosonate cytidylyltransferase (rxn02405_c0), EC 2.7.7.38
   CTP + KDO → CMP-KDO + PPi + H+  (cytosol)
   Genes: UKK75469.1

4. CMP-3-deoxy-D-manno-oct-2-ulosonate:(KDO)-lipid IVA 3-deoxy-D-manno-oct-2-ulosonate transferase (rxn03439_c0), EC 2.4.99.13
   KDO-lipid IV(A) + CMP-KDO ⇌ CMP + H+ + kdo2-lipid iva  (cytosol)
   Genes: UKK76107.1

5. Endotoxin Synthesis (lauroyl transferase) (rxn06865_c0), EC 2.3.1.-, 2.3.1.241
   kdo2-lipid iva + Dodecanoyl-ACP → Lauroyl-KDO2-lipid IV(A) + ACP  (cytosol)
   Genes: UKK76317.1

6. Endotoxin Synthesis (myristoyl transferase) (rxn06848_c0), EC 2.3.1.-
   Lauroyl-KDO2-lipid IV(A) + Myristoyl-ACP → kdo2-lipid a + ACP  (cytosol)

7. CMP-3-deoxy-D-manno-oct-2-ulosonate:lipid IVA 3-deoxy-D-manno-oct-2-ulosonate transferase (rxn03182_c0), EC 2.4.99.12
   CMP-KDO + Lipid IV(A) ⇌ CMP + H+ + KDO-lipid IV(A)  (cytosol)
   Genes: UKK76107.1

8. (R)-3-Hydroxytetradecanoly-[acyl-carrier-protein]:UDP-N-acetyl-glucosamine 3-O-(3-hydroxytetradecanoyl)transferase (rxn06729_c0), EC 2.3.1.129
   UDP-N-acetylglucosamine + H+ + HMA → UDP-3-O-(beta-hydroxymyristoyl)-N-acetylglucosamine + ACP  (cytosol)
   Genes: UKK76290.1 or UKK75135.1 or UKK76431.1 or UKK75138.1 or UKK75994.1 or UKK76751.1

9. UDP-3-O-[(3R)-3-hydroxymyristoyl]-N-acetylglucosamine amidohydrolase (rxn03146_c0), EC 3.5.1.108
   UDP-3-O-(beta-hydroxymyristoyl)-N-acetylglucosamine + H2O ⇌ Acetate + UDP-3-O-(beta-hydroxymyristoyl)-D-glucosamine  (cytosol)
   Genes: UKK76752.1

10. (3R)-3-hydroxymyristoyl-[acyl-carrier protein]:UDP-3-O-[(3R)-3-hydroxymyristoyl]-alpha-D-glucosamine N-acetyltransferase (rxn06723_c0), EC 2.3.1.191
   UDP-3-O-(beta-hydroxymyristoyl)-D-glucosamine + HMA → UDP-2,3-bis(3-hydroxytetradecanoyl)glucosamine + ACP  (cytosol)
   Genes: UKK76753.1

11. UDP-2,3-bis(3-hydroxytetradecanoyl)glucosamine:2,3-bis-(3-hydroxytetradecanoyl)-alpha-D-glucosaminyl-1-phosphate 2,3-bis(3-hydroxytetradecanoyl)-glucosaminyltransferase (rxn03159_c0), EC 2.4.1.182
   UDP-2,3-bis(3-hydroxytetradecanoyl)glucosamine + Lipid X ⇌ UDP + Lipid A disaccharide  (cytosol)
   Genes: UKK75794.1

12. ATP:2,3,2',3'-tetrakis(3-hydroxytetradecanoyl)-D-glucosaminyl-beta-D-1,6-glucosaminyl-alpha-phosphate 4-O'-phosphotransferase (rxn03181_c0), EC 2.7.1.130
   Lipid A disaccharide + ATP → Lipid IV(A) + ADP + H+  (cytosol)
   Genes: UKK76602.1

13. UDP-2,3-bis[(3R)-3-hydroxymyristoyl]-alpha-D-glucosamine 2,3-bis[(3R)-3-hydroxymyristoyl]-beta-D-glucosaminyl 1-phosphate phosphohydrolase (rxn03130_c0), EC 3.6.1.54
   H2O + UDP-2,3-bis(3-hydroxytetradecanoyl)glucosamine → 2 H+ + UMP + Lipid X  (cytosol)
   Genes: UKK76140.1

14. D-glycero-beta-D-manno-heptose-7-phosphate aldose-ketose-isomerase (rxn03917_c0), EC 5.3.1.28
   Sedoheptulose7-phosphate → D-Glycero-D-manno-heptose7-phosphate  (cytosol)

15. ATP:D-glycero-beta-D-manno-heptose 7-phosphate 1-phosphotransferase (rxn03918_c0), EC 2.7.1.167
   D-Glycero-D-manno-heptose7-phosphate + ATP → ADP + H+ + D-Glycero-D-manno-heptose1-7-bisphosphate  (cytosol)

16. D-glycero-beta-D-manno-heptose 1,7-bisphosphate 7-phosphohydrolase (rxn03919_c0), EC 3.1.3.82
   D-Glycero-D-manno-heptose1-7-bisphosphate + H2O → D-Glycero-D-manno-heptose1-phosphate + Phosphate  (cytosol)
   Genes: UKK75828.1

17. ATP:D-glycero-beta-D-manno-heptose 1-phosphate adenylyltransferase (rxn03916_c0), EC 2.7.7.70
   ATP + D-Glycero-D-manno-heptose1-phosphate → ADP-D-glycero-D-manno-heptose + PPi  (cytosol)

18. ADP-D-glycero-D-manno-heptose 6-epimerase (rxn03511_c0), EC 5.1.3.20
   ADP-D-glycero-D-manno-heptose → ADP-L-glycero-D-manno-heptose  (cytosol)